One subsystem of Halomonas_RASTV3 (EnuhBlaise/Halomonas-elongata-Genome-Scale-Model), a genome-scale metabolic model of an organism or community that the file does not name: 11 reactions and 9 genes.
The model file names no subsystems; reactions are grouped by the subsystem or pathway that their identifiers have in BiGG, VMH, KEGG or MetaCyc, so a group may be only a fragment of its pathway.

- H2O + Two linked disacharide pentapeptide and tripeptide murein units (uncrosslinked, middle of chain) -> D-Alanine + Two linked disacharide tetrapeptide and tripeptide murein units (uncrosslinked, middle of chain) in the periplasm. Murein D,D-carboxypeptidase (murein5p3p) (periplasm) (EC 3.4.16.4), encoded by fig_6666666_879901_peg_129 or fig_6666666_879901_peg_3188 or fig_6666666_879901_peg_3298 or fig_6666666_879901_peg_3616.
- 2 Undecaprenyl-diphospho-N-acetylmuramoyl-(N-acetylglucosamine)-L-ala-D-glu-meso-2,6-diaminopimeloyl-D-ala-D-ala [cytosol] -> 2 H+ [cytosol] + 2 Undecaprenyl diphosphate [cytosol] + Two linked disacharide pentapeptide murein units (uncrosslinked, middle of chain) [periplasm]. Murein polymerizing transglycosylase, encoded by fig_6666666_879901_peg_2454 or fig_6666666_879901_peg_550 or (fig_6666666_879901_peg_2454 and fig_6666666_879901_peg_550).
- Two linked disacharide pentapeptide murein units (uncrosslinked, middle of chain) -> D-Alanine + Two disacharide linked murein units, pentapeptide crosslinked tetrapeptide (A2pm->D-ala) (middle of chain) in the periplasm. Murein crosslinking transpeptidase 1A:(A2pm->D-ala) (periplasm), encoded by fig_6666666_879901_peg_133 or fig_6666666_879901_peg_2454 or fig_6666666_879901_peg_3634.
- H2O + Two disacharide linked murein units, pentapeptide crosslinked tetrapeptide (A2pm->D-ala) (middle of chain) -> D-Alanine + Two disacharide linked murein units, tetrapeptide corsslinked tetrapeptide (A2pm->D-ala) (middle of chain) in the periplasm. Murein D,D-carboxypeptidase (murein5px4p) (periplasm) (EC 3.4.16.4), encoded by fig_6666666_879901_peg_129 or fig_6666666_879901_peg_3188 or fig_6666666_879901_peg_3298 or fig_6666666_879901_peg_3616.
- Two linked disacharide pentapeptide murein units (uncrosslinked, middle of chain) -> D-Alanyl-D-alanine + Two disacharide linked murein units, pentapeptide corsslinked tripeptide (A2pm->A2pm) (middle of chain) in the periplasm. Murein crosslinking transpeptidase 1B:(A2pm->A2pm) (periplasm), encoded by fig_6666666_879901_peg_2454.
- H2O + Two disacharide linked murein units, pentapeptide corsslinked tripeptide (A2pm->A2pm) (middle of chain) -> D-Alanyl-D-alanine + Two disacharide linked murein units, tripeptide crosslinked tripeptide (A2pm->A2pm) (middle of chain) in the periplasm. Murein L,D-carboxypeptidase (murein5px3p) (periplasm) (EC 3.4.17.13), no gene assigned.
- H2O + Two linked disacharide pentapeptide murein units (uncrosslinked, middle of chain) -> D-Alanine + Two linked disacharide pentapeptide and tetrapeptide murein units (uncrosslinked, middle of chain) in the periplasm. Murein D,D-carboxypeptidase (murein5p5p) (periplasm) (EC 3.4.16.4), encoded by fig_6666666_879901_peg_129 or fig_6666666_879901_peg_3188 or fig_6666666_879901_peg_3298 or fig_6666666_879901_peg_3616.
- H2O + Two linked disacharide pentapeptide and tetrapeptide murein units (uncrosslinked, middle of chain) -> D-Alanine + Two linked disacharide tetrapeptide murein units (uncrosslinked, middle of chain) in the periplasm. Murein D,D-carboxypeptidase (murein5p4p) (periplasm) (EC 3.4.16.4), encoded by fig_6666666_879901_peg_129 or fig_6666666_879901_peg_3188 or fig_6666666_879901_peg_3298 or fig_6666666_879901_peg_3616.
- Undecaprenyl-diphospho-N-acetylmuramoyl-(N-acetylglucosamine)-L-ala-D-glu-meso-2,6-diaminopimeloyl-D-ala-D-ala [cytosol] + Two linked disacharide pentapeptide murein units (uncrosslinked, middle of chain) [periplasm] -> H+ [cytosol] + Undecaprenyl diphosphate [cytosol] + Three linked disacharide pentapeptide murein units (uncrosslinked, middle of chain) [periplasm]. Murein polymerizing transglycosylase 2 (three linked units), encoded by fig_6666666_879901_peg_2454 or fig_6666666_879901_peg_431 or fig_6666666_879901_peg_550 or (fig_6666666_879901_peg_2454 and fig_6666666_879901_peg_550).
- Three linked disacharide pentapeptide murein units (uncrosslinked, middle of chain) -> 2 D-Alanine + Three disacharide linked murein units (pentapeptide crosslinked tetrapeptide (A2pm->D-ala) tetrapeptide corsslinked tetrapeptide (A2pm->D-ala)) (middle of chain) in the periplasm. Murein crosslinking transpeptidase 1A:(A2pm->D-ala) (periplasm), encoded by fig_6666666_879901_peg_133 or fig_6666666_879901_peg_2454 or fig_6666666_879901_peg_3634.
- H2O + Three disacharide linked murein units (pentapeptide crosslinked tetrapeptide (A2pm->D-ala) tetrapeptide corsslinked tetrapeptide (A2pm->D-ala)) (middle of chain) -> D-Alanine + Three disacharide linked murein units (tetrapeptide crosslinked tetrapeptide (A2pm->D-ala) & tetrapeptide corsslinked tetrapeptide (A2pm->D-ala)) (middle of chain) in the periplasm. Murein D,D-carboxypeptidase (murein5px4px4p) (periplasm) (EC 3.4.16.4), encoded by fig_6666666_879901_peg_129 or fig_6666666_879901_peg_3188 or fig_6666666_879901_peg_3298 or fig_6666666_879901_peg_3616.

Genes: fig_6666666_879901_peg_133, fig_6666666_879901_peg_2454, fig_6666666_879901_peg_3634, fig_6666666_879901_peg_129, fig_6666666_879901_peg_3188, fig_6666666_879901_peg_3298, fig_6666666_879901_peg_3616, fig_6666666_879901_peg_550, fig_6666666_879901_peg_431

Subsystem: Murein Biosynthesis